A KEGG organism pathway
Organism: Xenorhabdus sp. TH1 (Prokaryotes > Bacteria > Enterobacteria > Xenorhabdus)
Projected from a reference pathway through KEGG orthologs, so not all of it need apply to this organism.
Only part of this genome's gene assignments is listed here. (part 1 of 2)

[Reaction sequence 1]
1) beta-D-Glucose 6-phosphate <=> D-Glucono-1,5-lactone 6-phosphate. beta-D-Glucose 6-phosphate + NADP+ <=> D-Glucono-1,5-lactone 6-phosphate + NADPH + H+ (R02736, EC 1.1.1.363, 1.1.1.49). Catalysed by glucose-6-phosphate 1-dehydrogenase: zwf (WDV74_08430). Alternatively: beta-D-Glucose 6-phosphate + NAD+ <=> D-Glucono-1,5-lactone 6-phosphate + NADH + H+ (R10907, EC 1.1.1.363). Catalysed by glucose-6-phosphate 1-dehydrogenase: zwf.
2) D-Glucono-1,5-lactone 6-phosphate <=> 6-Phospho-D-gluconate. D-Glucono-1,5-lactone 6-phosphate + H2O <=> 6-Phospho-D-gluconate (R02035, EC 3.1.1.31). Catalysed by 6-phosphogluconolactonase: pgl (WDV74_11090).
3) 6-Phospho-D-gluconate <=> D-Ribulose 5-phosphate. 6-Phospho-D-gluconate + NADP+ <=> D-Ribulose 5-phosphate + CO2 + NADPH + H+ (R01528, EC 1.1.1.44). Catalysed by 6-phosphogluconate dehydrogenase: gndA (WDV74_10835). Alternatively: 6-Phospho-D-gluconate + NAD+ <=> D-Ribulose 5-phosphate + CO2 + NADH + H+ (R10221, EC 1.1.1.343). Catalysed by 6-phosphogluconate dehydrogenase: gndA.

[Reaction sequence 2 (genes listed for only part of it)]
1) D-Fructose 6-phosphate + D-Glyceraldehyde 3-phosphate <=> D-Erythrose 4-phosphate + D-Xylulose 5-phosphate (R01067, EC 2.2.1.1). Catalysed by transketolase: tkt (WDV74_12835).
2) D-Erythrose 4-phosphate + D-Fructose 6-phosphate <=> Sedoheptulose 7-phosphate + D-Glyceraldehyde 3-phosphate. Sedoheptulose 7-phosphate + D-Glyceraldehyde 3-phosphate <=> D-Erythrose 4-phosphate + D-Fructose 6-phosphate (R08575, EC 2.2.1.2). Catalysed by transaldolase: tal (WDV74_13690).
3) Sedoheptulose 7-phosphate + D-Glyceraldehyde 3-phosphate <=> D-Ribose 5-phosphate + D-Xylulose 5-phosphate (R01641, EC 2.2.1.1). Catalysed by transketolase: tkt.
4) D-Xylulose 5-phosphate <=> D-Ribulose 5-phosphate. Reaction R01529.
5) D-Ribulose 5-phosphate <=> D-Ribose 5-phosphate. D-Ribose 5-phosphate <=> D-Ribulose 5-phosphate (R01056, EC 5.3.1.6). Catalysed by ribose 5-phosphate isomerase A: rpiA (WDV74_03930).

[Reaction sequence 3 (genes listed for only part of it)]
1) Sulfate <=> Adenylyl sulfate. ATP + Sulfate <=> Diphosphate + Adenylyl sulfate (R00529, EC 2.7.7.4). Catalysed by sulfate adenylyltransferase subunit 1: cysN (WDV74_03235); sulfate adenylyltransferase subunit 2: cysD (WDV74_03230).
2) Adenylyl sulfate <=> 3'-Phosphoadenylyl sulfate. ATP + Adenylyl sulfate <=> ADP + 3'-Phosphoadenylyl sulfate (R00509, EC 2.7.1.25). Catalysed by adenylylsulfate kinase: cysC (WDV74_03240).
3) 3'-Phosphoadenylyl sulfate <=> Sulfite. Reaction R02021.
4) Sulfite <=> Hydrogen sulfide. Hydrogen sulfide + 3 NADP+ + 3 H2O <=> Sulfite + 3 NADPH + 3 H+ (R00858, EC 1.8.1.2). Catalysed by sulfite reductase (NADPH) flavoprotein alpha-component: cysJ (WDV74_03210); sulfite reductase (NADPH) hemoprotein beta-component: cysI (WDV74_03215).

[Reaction sequence 4]
1) Acetyl-CoA <=> Acetyl phosphate. Acetyl-CoA + Orthophosphate <=> CoA + Acetyl phosphate (R00230, EC 2.3.1.8). Catalysed by phosphate acetyltransferase: pta (WDV74_05470).
2) Acetyl phosphate <=> Acetate. ATP + Acetate <=> ADP + Acetyl phosphate (R00315, EC 2.7.2.1). Catalysed by acetate kinase: ackA (WDV74_05475).

[Reaction sequence 5]
1) Phosphoenolpyruvate + CO2 <=> Oxaloacetate. Orthophosphate + Oxaloacetate <=> H2O + Phosphoenolpyruvate + CO2 (R00345, EC 4.1.1.31). Catalysed by phosphoenolpyruvate carboxylase: ppc (WDV74_15965).
2) Oxaloacetate <=> (S)-Malate. (S)-Malate + NAD+ <=> Oxaloacetate + NADH + H+ (R00342, EC 1.1.1.37). Catalysed by malate dehydrogenase: mdh (WDV74_15040).

[Reaction sequence 6 (genes listed for only part of it)]
1) beta-D-Glucose 6-phosphate <=> D-Glucono-1,5-lactone 6-phosphate. Reaction R02736 (zwf), as in step 1 of reaction sequence 1. Alternatively: Reaction R10907 (zwf), as in step 1 of reaction sequence 1.
2) D-Glucono-1,5-lactone 6-phosphate <=> 6-Phospho-D-gluconate. Reaction R02035 (pgl), as in step 2 of reaction sequence 1.
3) 6-Phospho-D-gluconate <=> D-Ribulose 5-phosphate. Reaction R01528 (gndA), as in step 3 of reaction sequence 1. Alternatively: Reaction R10221 (gndA), as in step 3 of reaction sequence 1.
4) D-Ribulose 5-phosphate <=> D-Xylulose 5-phosphate. Reaction R01529.
5) From the product of step 3: D-Ribulose 5-phosphate <=> D-Ribose 5-phosphate. Reaction R01056 (rpiA), as in step 5 of reaction sequence 2.
6) D-Ribose 5-phosphate + D-Xylulose 5-phosphate <=> Sedoheptulose 7-phosphate + D-Glyceraldehyde 3-phosphate. Reaction R01641 (tkt), as in step 3 of reaction sequence 2.
7) Sedoheptulose 7-phosphate + D-Glyceraldehyde 3-phosphate <=> D-Erythrose 4-phosphate + D-Fructose 6-phosphate. Reaction R08575 (tal), as in step 2 of reaction sequence 2.
8) D-Erythrose 4-phosphate + D-Xylulose 5-phosphate <=> D-Fructose 6-phosphate + D-Glyceraldehyde 3-phosphate. Reaction R01067 (tkt), as in step 1 of reaction sequence 2.
9) D-Fructose 6-phosphate <=> alpha-D-Glucose 6-phosphate. alpha-D-Glucose 6-phosphate <=> D-Fructose 6-phosphate (R13199, EC 5.3.1.9). Catalysed by glucose-6-phosphate isomerase: pgi (WDV74_02925).
10) alpha-D-Glucose 6-phosphate <=> beta-D-Glucose 6-phosphate (R02739, EC 5.3.1.9). Catalysed by glucose-6-phosphate isomerase: pgi.

[Reaction sequence 7 (genes listed for only part of it)]
1) CO2 + D-Ribulose 1,5-bisphosphate <=> 3-Phospho-D-glycerate. Reaction R00024.
2) 3-Phospho-D-glycerate <=> 3-Phospho-D-glyceroyl phosphate. ATP + 3-Phospho-D-glycerate <=> ADP + 3-Phospho-D-glyceroyl phosphate (R01512, EC 2.7.2.3). Catalysed by phosphoglycerate kinase: pgk (WDV74_12825).
3) 3-Phospho-D-glyceroyl phosphate <=> D-Glyceraldehyde 3-phosphate. D-Glyceraldehyde 3-phosphate + Orthophosphate + NAD+ <=> 3-Phospho-D-glyceroyl phosphate + NADH + H+ (R01061, EC 1.2.1.12). Catalysed by glyceraldehyde 3-phosphate dehydrogenase (phosphorylating): gapA (WDV74_09255).
4) D-Glyceraldehyde 3-phosphate <=> Glycerone phosphate (R01015, EC 5.3.1.1). Catalysed by triosephosphate isomerase (TIM): tpiA (WDV74_16095).
5) D-Glyceraldehyde 3-phosphate + Glycerone phosphate <=> D-Fructose 1,6-bisphosphate. D-Fructose 1,6-bisphosphate <=> Glycerone phosphate + D-Glyceraldehyde 3-phosphate (R01068, EC 4.1.2.13). Catalysed by fructose-bisphosphate aldolase, class II: fbaA (WDV74_12820); fructose-bisphosphate aldolase, class I: fbaB (WDV74_10095).
6) D-Fructose 1,6-bisphosphate <=> D-Fructose 6-phosphate. D-Fructose 1,6-bisphosphate + H2O <=> D-Fructose 6-phosphate + Orthophosphate (R00762, EC 3.1.3.11). Catalysed by fructose-1,6-bisphosphatase I: fbp (WDV74_15065).
7) D-Fructose 6-phosphate + D-Glyceraldehyde 3-phosphate <=> D-Erythrose 4-phosphate + D-Xylulose 5-phosphate. Reaction R01067 (tkt), as in step 1 of reaction sequence 2.
8) D-Erythrose 4-phosphate + Glycerone phosphate <=> Sedoheptulose 1,7-bisphosphate. Sedoheptulose 1,7-bisphosphate <=> Glycerone phosphate + D-Erythrose 4-phosphate (R01829, EC 4.1.2.13). Catalysed by fructose-bisphosphate aldolase, class II: fbaA; fructose-bisphosphate aldolase, class I: fbaB.
9) From the product of step 7: D-Erythrose 4-phosphate + D-Fructose 6-phosphate <=> Sedoheptulose 7-phosphate + D-Glyceraldehyde 3-phosphate. Reaction R08575 (tal), as in step 2 of reaction sequence 2.
10) From the product of step 8: Sedoheptulose 1,7-bisphosphate <=> Sedoheptulose 7-phosphate. Reaction R01845.
11) Sedoheptulose 7-phosphate + D-Glyceraldehyde 3-phosphate <=> D-Ribose 5-phosphate + D-Xylulose 5-phosphate. Reaction R01641 (tkt), as in step 3 of reaction sequence 2.
12) D-Ribose 5-phosphate <=> D-Ribulose 5-phosphate. Reaction R01056 (rpiA), as in step 5 of reaction sequence 2.
13) From the product of step 11: D-Xylulose 5-phosphate <=> D-Ribulose 5-phosphate. Reaction R01529.
14) D-Ribulose 5-phosphate <=> D-Ribulose 1,5-bisphosphate. Reaction R01523.

[Reaction sequence 8 (genes listed for only part of it)]
1) Acetyl-CoA <=> Pyruvate. Reaction R01196 or R10866.
2) Pyruvate <=> Phosphoenolpyruvate. ATP + Pyruvate + H2O <=> AMP + Phosphoenolpyruvate + Orthophosphate (R00199, EC 2.7.9.2). Catalysed by pyruvate, water dikinase: ppsA (WDV74_09565).
3) Phosphoenolpyruvate <=> Oxaloacetate. Reaction R00345 (ppc), as in step 1 of reaction sequence 5.
4) Oxaloacetate <=> (S)-Malate. Reaction R00342 (mdh), as in step 2 of reaction sequence 5.
5) (S)-Malate <=> Fumarate. (S)-Malate <=> Fumarate + H2O (R01082, EC 4.2.1.2). Catalysed by fumarate hydratase, class II: fumC (WDV74_08870).
6) Fumarate <=> Succinate. Quinone + Succinate <=> Hydroquinone + Fumarate (R02164, EC 1.3.5.1). Catalysed by succinate dehydrogenase flavoprotein subunit: sdhA (WDV74_11235); succinate dehydrogenase membrane anchor subunit: sdhD (WDV74_11240); succinate dehydrogenase flavoprotein subunit: frdA (WDV74_01500); succinate dehydrogenase subunit C: frdC (WDV74_01490); succinate dehydrogenase subunit D: frdD (WDV74_01485).
7) Succinate <=> Succinyl-CoA. ATP + Succinate + CoA <=> ADP + Orthophosphate + Succinyl-CoA (R00405, EC 6.2.1.5). Catalysed by succinyl-CoA synthetase alpha subunit: sucD (WDV74_11210); succinyl-CoA synthetase beta subunit: sucC (WDV74_11215).
8) Succinyl-CoA <=> 2-Oxoglutarate. Reaction R01197.
9) 2-Oxoglutarate <=> Isocitrate. Isocitrate + NADP+ <=> 2-Oxoglutarate + CO2 + NADPH + H+ (R00267, EC 1.1.1.42). Catalysed by isocitrate dehydrogenase: icd (WDV74_06210).
10) Isocitrate <=> cis-Aconitate. Isocitrate <=> cis-Aconitate + H2O (R01900, EC 4.2.1.3). Catalysed by aconitate hydratase 2 / 2-methylisocitrate dehydratase: acnB (WDV74_03900).
11) cis-Aconitate <=> Citrate. Citrate <=> cis-Aconitate + H2O (R01325, EC 4.2.1.3). Catalysed by aconitate hydratase 2 / 2-methylisocitrate dehydratase: acnB.
12) Citrate <=> (3S)-Citryl-CoA. Reaction R01322.
13) (3S)-Citryl-CoA <=> Oxaloacetate + Acetyl-CoA. Reaction R00354.

[Reaction sequence 9 (genes listed for only part of it)]
1) Phenylacetic acid <=> Phenylacetyl-CoA. ATP + Phenylacetic acid + CoA <=> AMP + Diphosphate + Phenylacetyl-CoA (R02539, EC 6.2.1.30). Catalysed by phenylacetate-CoA ligase: paaK (WDV74_00470).
2) Phenylacetyl-CoA <=> 2-(1,2-Epoxy-1,2-dihydrophenyl)acetyl-CoA. Phenylacetyl-CoA + Oxygen + NADPH + H+ <=> 2-(1,2-Epoxy-1,2-dihydrophenyl)acetyl-CoA + H2O + NADP+ (R09838, EC 1.14.13.149). Catalysed by ring-1,2-phenylacetyl-CoA epoxidase subunit PaaA: paaA (WDV74_00520); ring-1,2-phenylacetyl-CoA epoxidase subunit PaaB: paaB (WDV74_00515); ring-1,2-phenylacetyl-CoA epoxidase subunit PaaC: paaC (WDV74_00510); ring-1,2-phenylacetyl-CoA epoxidase subunit PaaD: paaD (WDV74_00505); ring-1,2-phenylacetyl-CoA epoxidase subunit PaaE: paaE (WDV74_00500).
3) 2-(1,2-Epoxy-1,2-dihydrophenyl)acetyl-CoA <=> 2-Oxepin-2(3H)-ylideneacetyl-CoA (R09837, EC 5.3.3.18). Catalysed by 2-(1,2-epoxy-1,2-dihydrophenyl)acetyl-CoA isomerase: paaG (WDV74_00490).
4) 2-Oxepin-2(3H)-ylideneacetyl-CoA <=> 3-Oxo-5,6-dehydrosuberyl-CoA semialdehyde. Reaction R09836.
5) 3-Oxo-5,6-dehydrosuberyl-CoA semialdehyde <=> 3-Oxo-5,6-dehydrosuberyl-CoA. Reaction R09820.
6) 3-Oxo-5,6-dehydrosuberyl-CoA <=> 5-Carboxy-2-pentenoyl-CoA. 3-Oxo-5,6-dehydrosuberyl-CoA + CoA <=> 5-Carboxy-2-pentenoyl-CoA + Acetyl-CoA (R09839, EC 2.3.1.223). Catalysed by 3-oxo-5,6-didehydrosuberyl-CoA/3-oxoadipyl-CoA thiolase: pcaF (WDV74_00475); 2-(1,2-epoxy-1,2-dihydrophenyl)acetyl-CoA isomerase: paaG.
7) 5-Carboxy-2-pentenoyl-CoA <=> (3S)-3-Hydroxyadipyl-CoA. 5-Carboxy-2-pentenoyl-CoA + H2O <=> (3S)-3-Hydroxyadipyl-CoA (R06942, EC 4.2.1.17). Catalysed by enoyl-CoA hydratase: paaF (WDV74_00495); 3-hydroxyacyl-CoA dehydrogenase / enoyl-CoA hydratase / 3-hydroxybutyryl-CoA epimerase: fadJ (WDV74_05130); 3-hydroxyacyl-CoA dehydrogenase / enoyl-CoA hydratase / 3-hydroxybutyryl-CoA epimerase / enoyl-CoA isomerase: fadB (WDV74_03135).
8) (3S)-3-Hydroxyadipyl-CoA <=> 3-Oxoadipyl-CoA. (3S)-3-Hydroxyadipyl-CoA + NAD+ <=> 3-Oxoadipyl-CoA + NADH + H+ (R06941, EC 1.1.1.35). Catalysed by 3-hydroxyacyl-CoA dehydrogenase / enoyl-CoA hydratase / 3-hydroxybutyryl-CoA epimerase: fadJ; 3-hydroxyacyl-CoA dehydrogenase / enoyl-CoA hydratase / 3-hydroxybutyryl-CoA epimerase / enoyl-CoA isomerase: fadB.
9) 3-Oxoadipyl-CoA <=> Succinyl-CoA. Succinyl-CoA + Acetyl-CoA <=> CoA + 3-Oxoadipyl-CoA (R00829, EC 2.3.1.16, 2.3.1.174). Catalysed by acetyl-CoA acyltransferase: fadA (WDV74_03130), fadI (WDV74_05125); 3-oxo-5,6-didehydrosuberyl-CoA/3-oxoadipyl-CoA thiolase: pcaF.

[Further reactions]
  Acetyl-CoA <=> Malonyl-CoA. ATP + Acetyl-CoA + HCO3- <=> ADP + Orthophosphate + Malonyl-CoA (R00742, EC 6.4.1.2). Catalysed by acetyl-CoA carboxylase, biotin carboxylase subunit: accC (WDV74_01725); acetyl-CoA carboxylase carboxyl transferase subunit beta: accD (WDV74_05285); acetyl-CoA carboxylase biotin carboxyl carrier protein: accB (WDV74_01730).
  3-Hydroxypropionyl-CoA <=> Propenoyl-CoA. 3-Hydroxypropionyl-CoA <=> Propenoyl-CoA + H2O (R03045, EC 4.2.1.17). Catalysed by enoyl-CoA hydratase: paaF; 3-hydroxyacyl-CoA dehydrogenase / enoyl-CoA hydratase / 3-hydroxybutyryl-CoA epimerase: fadJ; 3-hydroxyacyl-CoA dehydrogenase / enoyl-CoA hydratase / 3-hydroxybutyryl-CoA epimerase / enoyl-CoA isomerase: fadB.
  Crotonoyl-CoA <=> (S)-3-Hydroxybutanoyl-CoA. (S)-3-Hydroxybutanoyl-CoA <=> Crotonoyl-CoA + H2O (R03026, EC 4.2.1.17). Catalysed by enoyl-CoA hydratase: paaF; 3-hydroxyacyl-CoA dehydrogenase / enoyl-CoA hydratase / 3-hydroxybutyryl-CoA epimerase: fadJ; 3-hydroxyacyl-CoA dehydrogenase / enoyl-CoA hydratase / 3-hydroxybutyryl-CoA epimerase / enoyl-CoA isomerase: fadB.
  (S)-3-Hydroxybutanoyl-CoA <=> Acetoacetyl-CoA. (S)-3-Hydroxybutanoyl-CoA + NAD+ <=> Acetoacetyl-CoA + NADH + H+ (R01975, EC 1.1.1.35). Catalysed by 3-hydroxyacyl-CoA dehydrogenase / enoyl-CoA hydratase / 3-hydroxybutyryl-CoA epimerase: fadJ; 3-hydroxyacyl-CoA dehydrogenase / enoyl-CoA hydratase / 3-hydroxybutyryl-CoA epimerase / enoyl-CoA isomerase: fadB.
  Acetoacetyl-CoA <=> Acetyl-CoA. 2 Acetyl-CoA <=> CoA + Acetoacetyl-CoA (R00238, EC 2.3.1.16). Catalysed by acetyl-CoA acyltransferase: fadA, fadI.
  2-Hydroxymuconate <=> gamma-Oxalocrotonate (R03966, EC 5.3.2.6). Catalysed by 4-oxalocrotonate tautomerase: WDV74_00985.
  Acetaldehyde <=> Acetyl-CoA. Acetaldehyde + CoA + NAD+ <=> Acetyl-CoA + NADH + H+ (R00228, EC 1.2.1.10). Catalysed by acetaldehyde dehydrogenase / alcohol dehydrogenase: adhE (WDV74_09160).
  2-Hydroxy-5-methyl-cis,cis-muconate <=> 2-Oxo-5-methyl-cis-muconate (R05389, EC 5.3.2.6). Catalysed by 4-oxalocrotonate tautomerase: WDV74_00985.
  Oxaloacetate + Acetyl-CoA <=> Citrate. Citrate + CoA <=> Acetyl-CoA + H2O + Oxaloacetate (R00351, EC 2.3.3.5). Catalysed by 2-methylcitrate synthase: prpC (WDV74_04470).
  Isocitrate <=> Oxalosuccinate. Isocitrate + NADP+ <=> Oxalosuccinate + NADPH + H+ (R01899, EC 1.1.1.42). Catalysed by isocitrate dehydrogenase: icd.
  Oxalosuccinate <=> 2-Oxoglutarate. Oxalosuccinate <=> 2-Oxoglutarate + CO2 (R00268, EC 1.1.1.42). Catalysed by isocitrate dehydrogenase: icd.
  2-Oxoglutarate <=> L-Glutamate. L-Glutamate + NADP+ + H2O <=> 2-Oxoglutarate + Ammonia + NADPH + H+ (R00248, EC 1.4.1.13, 1.4.1.4). Catalysed by glutamate dehydrogenase (NADP+): gdhA (WDV74_00360); glutamate synthase (NADPH) large chain: gltB (WDV74_01960).
  (S)-2-Hydroxyglutarate <=> 2-Oxoglutarate. (S)-2-Hydroxyglutarate + Quinone <=> 2-Oxoglutarate + Hydroquinone (R12217, EC 1.1.5.13). Catalysed by (S)-2-hydroxyglutarate dehydrogenase: lhgO (WDV74_08030).
  L-Lysine <=> D-Lysine (R00460, EC 5.1.1.10). Catalysed by amino-acid racemase: alr (WDV74_01815).
  Glycine <=> L-Serine. 5,10-Methylenetetrahydrofolate + Glycine + H2O <=> Tetrahydrofolate + L-Serine (R00945, EC 2.1.2.1). Catalysed by glycine hydroxymethyltransferase: glyA (WDV74_04740).
  Hydroxypyruvate <=> D-Glycerate. D-Glycerate + NAD+ <=> Hydroxypyruvate + NADH + H+ (R01388, EC 1.1.1.81). Catalysed by glyoxylate/hydroxypyruvate reductase: ghrA (WDV74_08185).
  2-Phospho-D-glycerate <=> Phosphoenolpyruvate. 2-Phospho-D-glycerate <=> Phosphoenolpyruvate + H2O (R00658, EC 4.2.1.11). Catalysed by enolase 1/2/3: eno (WDV74_03570).
  Acetate <=> Acetyl-CoA. ATP + Acetate + CoA <=> AMP + Diphosphate + Acetyl-CoA (R00235, EC 6.2.1.1). Catalysed by acetyl-CoA synthetase: acs (WDV74_00190).
  10-Formyltetrahydrofolate <=> 5,10-Methenyltetrahydrofolate. 5,10-Methenyltetrahydrofolate + H2O <=> 10-Formyltetrahydrofolate + H+ (R01655, EC 3.5.4.9). Catalysed by methylenetetrahydrofolate dehydrogenase (NADP+) / methenyltetrahydrofolate cyclohydrolase: folD (WDV74_12905).
  5,10-Methenyltetrahydrofolate <=> 5,10-Methylenetetrahydrofolate. 5,10-Methylenetetrahydrofolate + NADP+ <=> 5,10-Methenyltetrahydrofolate + NADPH (R01220, EC 1.5.1.5). Catalysed by methylenetetrahydrofolate dehydrogenase (NADP+) / methenyltetrahydrofolate cyclohydrolase: folD.
  5,10-Methylenetetrahydrofolate <=> 5-Methyltetrahydrofolate. 5-Methyltetrahydrofolate + NAD+ <=> 5,10-Methylenetetrahydrofolate + NADH + H+ (R07168, EC 1.5.1.54). Catalysed by methylenetetrahydrofolate reductase (NADH): metF (WDV74_15960).
  (2R)-3-Sulfolactate <=> 3-Sulfopyruvate. (2R)-3-Sulfolactate + NAD+ <=> 3-Sulfopyruvate + NADH + H+ (R07136, EC 1.1.1.37). Catalysed by malate dehydrogenase: mdh.
  D-Galactonate <=> 2-Dehydro-3-deoxy-D-galactonate. D-Galactonate <=> 2-Dehydro-3-deoxy-D-galactonate + H2O (R03033, EC 4.2.1.6). Catalysed by galactonate dehydratase: dgoD (WDV74_08280).
  L-Aspartate <=> 4-Phospho-L-aspartate. ATP + L-Aspartate <=> ADP + 4-Phospho-L-aspartate (R00480, EC 2.7.2.4). Catalysed by aspartate kinase: lysC (WDV74_02920); bifunctional aspartokinase / homoserine dehydrogenase 1: thrA (WDV74_13670).
  4-Phospho-L-aspartate <=> L-Aspartate 4-semialdehyde. L-Aspartate 4-semialdehyde + Orthophosphate + NADP+ <=> 4-Phospho-L-aspartate + NADPH + H+ (R02291, EC 1.2.1.11). Catalysed by aspartate-semialdehyde dehydrogenase: asd (WDV74_00030).
  3,4-Dihydroxyphenylacetate <=> 2-Hydroxy-5-carboxymethylmuconate semialdehyde. 3,4-Dihydroxyphenylacetate + Oxygen <=> 2-Hydroxy-5-carboxymethylmuconate semialdehyde (R03303, EC 1.13.11.15). Catalysed by 3,4-dihydroxyphenylacetate 2,3-dioxygenase: hpaD (WDV74_12760).
  2-Hydroxy-5-carboxymethylmuconate semialdehyde <=> 5-Carboxymethyl-2-hydroxymuconate. 2-Hydroxy-5-carboxymethylmuconate semialdehyde + NAD+ + H2O <=> 5-Carboxymethyl-2-hydroxymuconate + NADH + H+ (R04418, EC 1.2.1.60). Catalysed by 5-carboxymethyl-2-hydroxymuconic-semialdehyde dehydrogenase: hpaE (WDV74_12755).
  D-Galacturonate <=> D-Tagaturonate (R01983, EC 5.3.1.12). Catalysed by glucuronate isomerase: uxaC (WDV74_14545).
  D-Fructose 6-phosphate <=> D-Fructose 1,6-bisphosphate. ATP + D-Fructose 6-phosphate <=> ADP + D-Fructose 1,6-bisphosphate (R00756, EC 2.7.1.11). Catalysed by 6-phosphofructokinase 1: pfkA (WDV74_16105).
  Oxaloacetate <=> Phosphoenolpyruvate. ATP + Oxaloacetate <=> ADP + Phosphoenolpyruvate + CO2 (R00341, EC 4.1.1.49). Catalysed by phosphoenolpyruvate carboxykinase (ATP): pckA (WDV74_00285).
  3-(Methylthio)propanoate <=> 3-(Methylthio)propanoyl-CoA. ATP + 3-(Methylthio)propanoate + CoA <=> AMP + Diphosphate + 3-(Methylthio)propanoyl-CoA (R10820, EC 6.2.1.44). Catalysed by 3-(methylthio)propionyl---CoA ligase: WDV74_04210.

This pathway is Microbial metabolism in diverse environments - Xenorhabdus sp. TH1.
KEGG pathway xet01120
Class: Pathway map
